One subsystem of AGORA2 Bacillus toyonensis BAG1O 2, a genome-scale metabolic model of Bacillus toyonensis BAG1O 2, version 2.01: 33 reactions and 43 genes.

- H2O + Salicin 6-phosphate -> 2-(Hydroxymethyl)phenol + D-Glucose 6-phosphate in the cytosol. 6-phospho-beta-glucosidase (EC 3.2.1.86), encoded by Bacillus_toyonensis_BAG1O_2__.RAST.CDS.5602 or Bacillus_toyonensis_BAG1O_2__.RAST.CDS.359 or Bacillus_toyonensis_BAG1O_2__.RAST.CDS.4593. MetaNetX MNXR68225.
- D-Glucose 6-phosphate <-> beta-D-glucose 6-phosphate in the cytosol. alpha-D-Glucose 6-phosphate ketol-isomerase (EC 5.3.1.9), encoded by Bacillus_toyonensis_BAG1O_2__.RAST.CDS.641. MetaNetX MNXR69084.
- beta-D-glucose 6-phosphate <-> D-Fructose 6-phosphate in the cytosol. beta-D-Glucose 6-phosphate ketol-isomerase (EC 5.3.1.9), encoded by Bacillus_toyonensis_BAG1O_2__.RAST.CDS.641. MetaNetX MNXR82946.
- ATP + D-Fructose 6-phosphate -> ADP + D-Fructose 1,6-bisphosphate + H+ in the cytosol. Phosphofructokinase (EC 2.7.1.11), encoded by 1053168.3.929_22.peg. MetaNetX MNXR102507.
- D-Fructose 1,6-bisphosphate <-> Dihydroxyacetone phosphate + Glyceraldehyde 3-phosphate in the cytosol. Fructose-Bisphosphate Aldolase (EC 4.1.2.13), encoded by 1053168.3.224_5.peg. Rhea 14732; KEGG R01068; MetaNetX MNXR99459.
- Dihydroxyacetone phosphate <-> Glyceraldehyde 3-phosphate in the cytosol. Triose-Phosphate Isomerase (EC 5.3.1.1), encoded by 1053168.3.431_45.peg. KEGG R01015; MetaNetX MNXR104918.
- Glyceraldehyde 3-phosphate + H2O + NADP+ -> 3-Phospho-D-glycerate + 2 H+ + NADPH in the cytosol. glyceraldehyde-3-phosphate dehydrogenase (NADP+) irreversible, encoded by Bacillus_toyonensis_BAG1O_2__.RAST.CDS.4685.
- 3-Phospho-D-glycerate + ATP <-> 3-Phospho-D-glyceroyl phosphate + ADP in the cytosol. Phosphoglycerate Kinase (EC 2.7.2.3), encoded by 1053168.3.430_30.peg. Rhea 14804; KEGG R01512; MetaNetX MNXR102538.
- Glyceraldehyde 3-phosphate + NAD+ + phosphate <-> 3-Phospho-D-glyceroyl phosphate + H+ + NADH in the cytosol. Glyceraldehyde-3-Phosphate Dehydrogenase (EC 1.2.1.12, 1.2.1.59), encoded by 1053168.3.429_11.peg. Rhea 10303; KEGG R01061; MetaNetX MNXR100040.
- Glyceraldehyde 3-phosphate + NADP+ + phosphate <-> 3-Phospho-D-glyceroyl phosphate + H+ + NADPH in the cytosol. D-Glyceraldehyde-3-phosphate:NADP+ oxidoreductase(phosphorylating) (EC 1.2.1.13, 1.2.1.59), encoded by 1053168.3.4572_12.peg or 1053168.3.4642_12.peg or 1053168.3.947_15.peg. MetaNetX MNXR50925.
- D-Glycerate 2-phosphate <-> 3-Phospho-D-glycerate in the cytosol. Phosphoglycerate Mutase (EC 5.4.2.1, 5.4.2.11, 5.4.2.12), encoded by 1053168.3.3147_33.peg or 1053168.3.432_34.peg. Rhea 15904; KEGG R01518; MetaNetX MNXR102547.
- D-Fructose 1,6-bisphosphate + H2O -> D-Fructose 6-phosphate + phosphate in the cytosol. Fructose-Bisphosphatase (EC 3.1.3.11), encoded by 1053168.3.227_10.peg or 1053168.3.578_10.peg. MetaNetX MNXR99465.
- D-Glucose 6-phosphate <-> D-Fructose 6-phosphate in the cytosol. Glucose-6-Phosphate Isomerase (EC 5.3.1.9), encoded by 1053168.3.640_27.peg. MetaNetX MNXR102535.
- H2O + Salicin 6-phosphate -> 2-(Hydroxymethyl)phenol + beta-D-glucose 6-phosphate in the cytosol. Salicin 6 phosphate glucohydrolase (EC 3.2.1.86), encoded by Bacillus_toyonensis_BAG1O_2__.RAST.CDS.4593 or Bacillus_toyonensis_BAG1O_2__.RAST.CDS.359 or Bacillus_toyonensis_BAG1O_2__.RAST.CDS.5602. MetaNetX MNXR54928.
- Arbutin 6-phosphate + H2O -> D-Glucose 6-phosphate + Hydroquinone in the cytosol. Arbutin 6-phosphate glucohydrolase (EC 3.2.1.86), encoded by Bacillus_toyonensis_BAG1O_2__.RAST.CDS.359 or Bacillus_toyonensis_BAG1O_2__.RAST.CDS.4593 or Bacillus_toyonensis_BAG1O_2__.RAST.CDS.5602. MetaNetX MNXR80352.
- Arbutin 6-phosphate + H2O -> beta-D-glucose 6-phosphate + Hydroquinone in the cytosol. Arbutin 6-phosphate glucohydrolase (EC 3.2.1.86), encoded by Bacillus_toyonensis_BAG1O_2__.RAST.CDS.359 or Bacillus_toyonensis_BAG1O_2__.RAST.CDS.4593 or Bacillus_toyonensis_BAG1O_2__.RAST.CDS.5602. MetaNetX MNXR79708.
- Ethanol + NAD+ <-> Acetaldehyde + H+ + NADH in the cytosol. alcohol dehydrogenase (ethanol) (EC 1.1.1.1, 1.1.1.71), encoded by Bacillus_toyonensis_BAG1O_2__.RAST.CDS.1155 or Bacillus_toyonensis_BAG1O_2__.RAST.CDS.3378 or Bacillus_toyonensis_BAG1O_2__.RAST.CDS.2964. Rhea 25293; KEGG R00754; MetaNetX MNXR95725.
- Acetaldehyde + H2O + NAD+ -> Acetate + 2 H+ + NADH in the cytosol. Aldehyde Dehydrogenase (Acetaldehyde, NAD) (EC 1.2.1.3, 1.2.1.5), encoded by Bacillus_toyonensis_BAG1O_2__.RAST.CDS.2085 or Bacillus_toyonensis_BAG1O_2__.RAST.CDS.4611 or Bacillus_toyonensis_BAG1O_2__.RAST.CDS.4289. Rhea 25297; KEGG R00710; MetaNetX MNXR95749.
- Acetate + ATP + CoA -> Acetyl-CoA + AMP + Diphosphate in the cytosol. Acetyl Coenzyme A Synthetase (EC 6.2.1.1), encoded by Bacillus_toyonensis_BAG1O_2__.RAST.CDS.870. Rhea 23179; KEGG R00235; MetaNetX MNXR95413.
- S-Acetyldihydrolipoamide + CoA <-> Acetyl-CoA + dihydrolipoamide in the cytosol. pyruvate dehydrogenase (dihydrolipoamide) reversible (EC 2.3.1.12), encoded by Bacillus_toyonensis_BAG1O_2__.RAST.CDS.1565 or Bacillus_toyonensis_BAG1O_2__.RAST.CDS.2846. MetaNetX MNXR55828.
- dihydrolipoamide + NAD+ -> H+ + lipoamide + NADH in the cytosol. pyruvate dehydrogenase (dihydrolipoamide dehydrogenase) (EC 1.8.1.4), encoded by Bacillus_toyonensis_BAG1O_2__.RAST.CDS.1365 or Bacillus_toyonensis_BAG1O_2__.RAST.CDS.1566 or Bacillus_toyonensis_BAG1O_2__.RAST.CDS.2847. MetaNetX MNXR55548.
- Acetaldehyde + Thiamine diphosphate <-> Hydroxy ethyl Thiamin diphosphate in the cytosol. Thiamin diphosphate carboxylase, encoded by Bacillus_toyonensis_BAG1O_2__.RAST.CDS.3171. MetaNetX MNXR73687.
- D-Glyceraldehyde + H2O + NAD+ -> D-glycerate + 2 H+ + NADH in the cytosol. aldehyde dehydrogenase D glyceraldehyde NAD, encoded by Bacillus_toyonensis_BAG1O_2__.RAST.CDS.4289 or Bacillus_toyonensis_BAG1O_2__.RAST.CDS.4611 or Bacillus_toyonensis_BAG1O_2__.RAST.CDS.2085.
- 6-Phospho-beta-D-glucosyl-(1,4)-D-glucose + H2O -> D-Glucose 6-phosphate + D-glucose in the cytosol. 6-phospho-beta-glucosidase (EC 3.2.1.86), encoded by Bacillus_toyonensis_BAG1O_2__.RAST.CDS.5602 or Bacillus_toyonensis_BAG1O_2__.RAST.CDS.4593 or Bacillus_toyonensis_BAG1O_2__.RAST.CDS.359. MetaNetX MNXR93692.
- ATP + D-glucose -> ADP + D-Glucose 6-phosphate + H+ in the cytosol. Hexokinase (D-Glucose:ATP) (EC 2.7.1.1, 2.7.1.2), encoded by Bacillus_toyonensis_BAG1O_2__.RAST.CDS.1260. Rhea 17828; KEGG R00299; MetaNetX MNXR100612.
- D-Glycerate 2-phosphate <-> H2O + Phosphoenolpyruvate in the cytosol. Enolase (EC 4.2.1.11), encoded by 1053168.3.433_3.peg. Rhea 10167; KEGG R00658; MetaNetX MNXR97932.
- ADP + H+ + Phosphoenolpyruvate -> ATP + Pyruvate in the cytosol. Pyruvate Kinase (EC 2.7.1.40), encoded by 1053168.3.2292_36.peg or 1053168.3.930_36.peg. Rhea 18160; KEGG R00200; MetaNetX MNXR103371.
- L-lactate + NAD+ <-> H+ + NADH + Pyruvate in the cytosol. L-Lactate Dehydrogenase (EC 1.1.1.27), encoded by Bacillus_toyonensis_BAG1O_2__.RAST.CDS.649 or Bacillus_toyonensis_BAG1O_2__.RAST.CDS.3681 or Bacillus_toyonensis_BAG1O_2__.RAST.CDS.543. Rhea 23447; KEGG R00703; MetaNetX MNXR101040.
- ATP + H2O + Pyruvate -> AMP + 2 H+ + Phosphoenolpyruvate + phosphate in the cytosol. phosphoenolpyruvate synthase (EC 2.7.9.2), encoded by Bacillus_toyonensis_BAG1O_2__.RAST.CDS.2504. MetaNetX MNXR4414.
- ATP + D-Fructose 1-phosphate -> ADP + D-Fructose 1,6-bisphosphate + H+ in the cytosol. fructose-1-phosphate kinase (EC 2.7.1.56), encoded by Bacillus_toyonensis_BAG1O_2__.RAST.CDS.1896 and unknown gene. MetaNetX MNXR2301.
- ATP + D-Glucose 1-phosphate + H+ -> ADP alpha-D-glucoside(2-) + Diphosphate in the cytosol. glucose-1-phosphate adenylyltransferase (EC 2.7.7.27), encoded by Bacillus_toyonensis_BAG1O_2__.RAST.CDS.654 and Bacillus_toyonensis_BAG1O_2__.RAST.CDS.653. MetaNetX MNXR33815.
- ATP + beta D-glucose -> ADP + beta-D-glucose 6-phosphate + H+ in the cytosol. ATPD-glucose 6-phosphotransferase (EC 2.7.1.1), encoded by Bacillus_toyonensis_BAG1O_2__.RAST.CDS.1260. MetaNetX MNXR5673.
- ATP + D-Tagatose 6-phosphate -> ADP + H+ + D-Tagatose 1,6-biphosphate in the cytosol. Phosphofructokinase (EC 2.7.1.11), encoded by (unknown gene and Bacillus_toyonensis_BAG1O_2__.RAST.CDS.1896) or Bacillus_toyonensis_BAG1O_2__.RAST.CDS.936. MetaNetX MNXR4173.

Genes: Bacillus_toyonensis_BAG1O_2__.RAST.CDS.5602, Bacillus_toyonensis_BAG1O_2__.RAST.CDS.359, Bacillus_toyonensis_BAG1O_2__.RAST.CDS.4593, Bacillus_toyonensis_BAG1O_2__.RAST.CDS.870, Bacillus_toyonensis_BAG1O_2__.RAST.CDS.1155, Bacillus_toyonensis_BAG1O_2__.RAST.CDS.3378, Bacillus_toyonensis_BAG1O_2__.RAST.CDS.2964, Bacillus_toyonensis_BAG1O_2__.RAST.CDS.2085, Bacillus_toyonensis_BAG1O_2__.RAST.CDS.4611, Bacillus_toyonensis_BAG1O_2__.RAST.CDS.4289, Bacillus_toyonensis_BAG1O_2__.RAST.CDS.4685, 1053168.3.433_3.peg, 1053168.3.224_5.peg, 1053168.3.227_10.peg, 1053168.3.578_10.peg, Bacillus_toyonensis_BAG1O_2__.RAST.CDS.1896, Bacillus_toyonensis_BAG1O_2__.RAST.CDS.641, 1053168.3.429_11.peg, 1053168.3.4572_12.peg, 1053168.3.4642_12.peg, 1053168.3.947_15.peg, Bacillus_toyonensis_BAG1O_2__.RAST.CDS.654, Bacillus_toyonensis_BAG1O_2__.RAST.CDS.653, Bacillus_toyonensis_BAG1O_2__.RAST.CDS.1260, Bacillus_toyonensis_BAG1O_2__.RAST.CDS.649, Bacillus_toyonensis_BAG1O_2__.RAST.CDS.3681, Bacillus_toyonensis_BAG1O_2__.RAST.CDS.543, Bacillus_toyonensis_BAG1O_2__.RAST.CDS.1565, Bacillus_toyonensis_BAG1O_2__.RAST.CDS.2846, Bacillus_toyonensis_BAG1O_2__.RAST.CDS.1365, Bacillus_toyonensis_BAG1O_2__.RAST.CDS.1566, Bacillus_toyonensis_BAG1O_2__.RAST.CDS.2847, 1053168.3.929_22.peg, Bacillus_toyonensis_BAG1O_2__.RAST.CDS.936, 1053168.3.640_27.peg, 1053168.3.430_30.peg, 1053168.3.3147_33.peg, 1053168.3.432_34.peg, Bacillus_toyonensis_BAG1O_2__.RAST.CDS.2504, 1053168.3.2292_36.peg, 1053168.3.930_36.peg, Bacillus_toyonensis_BAG1O_2__.RAST.CDS.3171, 1053168.3.431_45.peg

Subsystem: Glycolysis/gluconeogenesis